Path2Models BMID000000140776: Fructose and mannose metabolism
Organism: Lactobacillus acidophilus (strain 30SC)
19 reactions and 23 genes.
The model assigns no subsystems; reactions are grouped by the KEGG pathway of their KEGG reaction, so a group may be only a fragment of its pathway. Arrows are two-way because the pipeline did not curate directions.

reaction | equation | compartment | EC | gene rule | PMID
MNXR2184_i: D-fructose-1,6-bisphosphate D-glyceraldehyde-3-phosphate-lyase (glycerone-phosphate-forming) | D-fructofuranose 1,6-bisphosphate(4-) <=> D-glyceraldehyde 3-phosphate + glycerone phosphate | intracellular | 4.1.2.13 | LAC30SC_08645 or MetaCyc_GHOY_1699_MONOMER | -
MNXR5115_i: D-glyceraldehyde-3-phosphate aldose-ketose-isomerase | glycerone phosphate <=> D-glyceraldehyde 3-phosphate | intracellular | 5.3.1.1 | LAC30SC_03500 or MetaCyc_GHOY_740_MONOMER | -
MNXR2185_i: D-Fructose 1-phosphate D-glyceraldehyde-3-phosphate-lyase | D-glyceraldehyde + glycerone phosphate <=> D-fructofuranose 1-phosphate(2-) | intracellular | 4.1.2.13 | LAC30SC_08645 or MetaCyc_GHOY_1699_MONOMER | -
MNXR59461_i: Protein-N(pai)-phosphohistidine:sugar N(pai)-phosphotransferase | 2 H(+) + Protein histidine + D-fructofuranose 1-phosphate(2-) <=> beta-D-fructofuranose + Protein N(pi)-phospho-L-histidine | intracellular | 2.7.1.69 | LAC30SC_09640 | -
MNXR35750_i: Protein-N(pai)-phosphohistidine:sugar N(pai)-phosphotransferase | 2 H(+) + Protein histidine + D-sorbitol-6-phosphate <=> D-mannitol + Protein N(pi)-phospho-L-histidine | intracellular | 2.7.1.69 | LAC30SC_02400 or LAC30SC_02405 | -
MNXR15097_i: Protein-N(pai)-phosphohistidine:sugar N(pai)-phosphotransferase | 2 H(+) + D-mannopyranose 6-phosphate(2-) + Protein histidine <=> D-mannopyranose + Protein N(pi)-phospho-L-histidine | intracellular | 2.7.1.69 | LAC30SC_02335 or LAC30SC_02340 or LAC30SC_02345 or LAC30SC_09110 | -
MNXR16296_i: Protein-N(pai)-phosphohistidine:sugar N(pai)-phosphotransferase | 2 H(+) + D-glucitol 6-phosphate + Protein histidine <=> D-glucitol + Protein N(pi)-phospho-L-histidine | intracellular | 2.7.1.69 | LAC30SC_03280 | -
MNXR2949_i: ATP:D-mannose 6-phosphotransferase | H(+) + D-mannopyranose 6-phosphate(2-) + ADP <=> D-mannopyranose + ATP | intracellular | 2.7.1.1, 2.7.1.7 | LAC30SC_02335 or LAC30SC_02340 or LAC30SC_02345 or LAC30SC_09110 | -
MNXR35952_i: ATP:D-fructose 6-phosphotransferase | H(+) + ADP + beta-D-fructofuranose 6-phosphate(2-) <=> beta-D-fructofuranose + ATP | intracellular | 2.7.1.1, 2.7.1.4 | LAC30SC_00075 or MetaCyc_GHOY_15_MONOMER | -
MNXR20480_i: ATP:D-fructose 1-phosphotransferase | H(+) + ADP + D-fructofuranose 1-phosphate(2-) <=> beta-D-fructofuranose + ATP | intracellular | 2.7.1.3 | LAC30SC_09640 | -
MNXR2301_i: ATP:D-fructose-1-phosphate 6-phosphotransferase | H(+) + D-fructofuranose 1,6-bisphosphate(4-) + ADP <=> ATP + D-fructofuranose 1-phosphate(2-) | intracellular | 2.7.1.56 | LAC30SC_09645 or MetaCyc_GHOY_1907_MONOMER | -
MNXR39694_i: ATP:D-fructose-6-phosphate 1-phosphotransferase | H(+) + D-fructofuranose 1,6-bisphosphate(4-) + ADP <=> ATP + beta-D-fructofuranose 6-phosphate(2-) | intracellular | 2.7.1.11 | LAC30SC_04805 or MetaCyc_GHOY_982_MONOMER | -
MNXR35749_i: D-Mannitol-1-phosphate:NAD+ 5-oxidoreductase | H(+) + NADH(2-) + beta-D-fructofuranose 6-phosphate(2-) <=> NAD(+) + D-sorbitol-6-phosphate | intracellular | 1.1.1.140, 1.1.1.17 | LAC30SC_02410 | -
MNXR35641_i: D-mannose-6-phosphate aldose-ketose-isomerase | beta-D-fructofuranose 6-phosphate(2-) <=> D-mannopyranose 6-phosphate(2-) | intracellular | 5.3.1.8 | LAC30SC_03735 or MetaCyc_GHOY_784_MONOMER | -
MNXR4351_i: D-mannose 6-phosphate 1,6-phosphomutase | alpha-D-mannose 1-phosphate(2-) <=> D-mannopyranose 6-phosphate(2-) | intracellular | 5.4.2.8 | MetaCyc_GHOY_759_MONOMER | -
MNXR39683_i: D-Fructose-1,6-bisphosphate 1-phosphohydrolase | H2O + D-fructofuranose 1,6-bisphosphate(4-) <=> beta-D-fructofuranose 6-phosphate(2-) + phosphate | intracellular | 3.1.3.11 | LAC30SC_04805 or MetaCyc_GHOY_744_MONOMER | -
MNXR39690_i: diphosphate:D-fructose-6-phosphate 1-phosphotransferase | H(+) + D-fructofuranose 1,6-bisphosphate(4-) + phosphate <=> diphosphate(3-) + beta-D-fructofuranose 6-phosphate(2-) | intracellular | 2.7.1.90 | LAC30SC_04805 | -
MNXR3412_i: GTP:alpha-D-mannose-1-phosphate guanylyltransferase | H(+) + GTP + alpha-D-mannose 1-phosphate(2-) <=> diphosphate(3-) + GDP-alpha-D-mannose | intracellular | 2.7.7.13 | - | -
MNXR15054_i: R02438 | L-rhamnofuranose <=> L-rhamnopyranose | intracellular | - | - | -

Genes: LAC30SC_08645, MetaCyc_GHOY_1699_MONOMER, LAC30SC_03500, MetaCyc_GHOY_740_MONOMER, LAC30SC_04805, MetaCyc_GHOY_982_MONOMER, LAC30SC_09640, LAC30SC_02400, LAC30SC_02405, LAC30SC_02335, LAC30SC_02340, LAC30SC_02345, LAC30SC_09110, LAC30SC_00075, MetaCyc_GHOY_15_MONOMER, LAC30SC_02410, LAC30SC_03735, MetaCyc_GHOY_784_MONOMER, LAC30SC_03280, LAC30SC_09645, MetaCyc_GHOY_1907_MONOMER, MetaCyc_GHOY_744_MONOMER, MetaCyc_GHOY_759_MONOMER